Histidine Metabolism in Escherichia coli str. K-12 substr. MG1655
Subsystem of iAF1260_with_groups (cnapy-org/metabolic-pathway-maps), a genome-scale metabolic model of Escherichia coli str. K-12 substr. MG1655. It holds 10 reactions and 9 genes.

reaction | equation | compartment | EC | gene rule | PMID
PRPPS: Phosphoribosylpyrophosphate synthetase | Alpha-D-Ribose 5-phosphate + ATP ⇌ 5-Phospho-alpha-D-ribose 1-diphosphate + H+ + AMP | cytosol | 2.7.6.1 | prs | -
ATPPRT: ATP phosphoribosyltransferase | 5-Phospho-alpha-D-ribose 1-diphosphate + ATP → Diphosphate + 1-(5-Phosphoribosyl)-ATP | cytosol | 2.4.2.17 | hisG | -
PRATPP: Phosphoribosyl-ATP pyrophosphatase | H2O + 1-(5-Phosphoribosyl)-ATP → Diphosphate + H+ + 1-(5-Phosphoribosyl)-AMP | cytosol | 3.6.1.31 | hisI | -
PRAMPC: Phosphoribosyl-AMP cyclohydrolase | H2O + 1-(5-Phosphoribosyl)-AMP → 1-(5-Phosphoribosyl)-5-[(5-phosphoribosylamino)methylideneamino]imidazole-4-carboxamide | cytosol | 3.5.4.19 | hisI | -
PRMICI: 1-(5-phosphoribosyl)-5-[(5-phosphoribosylamino)methylideneamino)imidazole-4-carboxamide isomerase | 1-(5-Phosphoribosyl)-5-[(5-phosphoribosylamino)methylideneamino]imidazole-4-carboxamide ⇌ 5-[(5-phospho-1-deoxyribulos-1-ylamino)methylideneamino]-1-(5-phosphoribosyl)imidazole-4-carboxamide | cytosol | 5.3.1.16 | hisA | -
IG3PS: Imidazole-glycerol-3-phosphate synthase | L-Glutamine + 5-[(5-phospho-1-deoxyribulos-1-ylamino)methylideneamino]-1-(5-phosphoribosyl)imidazole-4-carboxamide → L-Glutamate + D-erythro-1-(Imidazol-4-yl)glycerol 3-phosphate + H+ + 5-Amino-1-(5-Phospho-D-ribosyl)imidazole-4-carboxamide | cytosol | 2.4.2.-, 4.1.3.-, 4.3.2. | hisH and hisF | -
IGPDH: Imidazoleglycerol-phosphate dehydratase | D-erythro-1-(Imidazol-4-yl)glycerol 3-phosphate → H2O + 3-(Imidazol-4-yl)-2-oxopropyl phosphate | cytosol | 4.2.1.19 | hisB | -
HSTPT: Histidinol-phosphate transaminase | L-Glutamate + 3-(Imidazol-4-yl)-2-oxopropyl phosphate → 2-Oxoglutarate + L-Histidinol phosphate | cytosol | 2.6.1.9 | hisC | -
HISTP: Histidinol-phosphatase | H2O + L-Histidinol phosphate → Phosphate + L-Histidinol | cytosol | 3.1.3.15 | hisB | -
HISTD: Histidinol dehydrogenase | L-Histidinol + H2O + 2 Nicotinamide adenine dinucleotide → L-Histidine + 3 H+ + 2 Nicotinamide adenine dinucleotide - reduced | cytosol | 1.1.1.23 | hisD | -

Genes: hisC, hisG, hisH, hisF, hisB, prs, hisA, hisI, hisD